Cardiolipin Biosynthesis CL(11:0/13:0/a-15:0/22:0) (SMP0258111)

Organism: Mus musculus
Category: Metabolite Pathway / Metabolic

Description
Cardiolipin (CL) is an important component of the inner mitochondrial membrane where it constitutes about 20% of the total lipid composition. It is essential for the optimal function of numerous enzymes that are involved in mitochondrial energy metabolism (Wikipedia). Cardiolipin biosynthesis occurs mainly in the mitochondria, but there also exists an alternative synthesis route for CDP-diacylglycerol that takes place in the endoplasmic reticulum. This second route may supplement this pathway. All membrane-localized enzymes are coloured dark green in the image. First, dihydroxyacetone phosphate (or glycerone phosphate) from glycolysis is used by the cytosolic enzyme glycerol-3-phosphate dehydrogenase [NAD(+)] to synthesize sn-glycerol 3-phosphate. Second, the mitochondrial outer membrane enzyme glycerol-3-phosphate acyltransferase esterifies an acyl-group to the sn-1 position of sn-glycerol 3-phosphate to form 1-acyl-sn-glycerol 3-phosphate (lysophosphatidic acid or LPA). Third, the enzyme 1-acyl-sn-glycerol-3-phosphate acyltransferase converts LPA into phosphatidic acid (PA or 1,2-diacyl-sn-glycerol 3-phosphate) by esterifying an acyl-group to the sn-2 position of the glycerol backbone. PA is then transferred to the inner mitochondrial membrane to continue cardiolipin synthesis. Fourth, magnesium-dependent phosphatidate cytidylyltransferase catalyzes the conversion of PA into CDP-diacylglycerol. Fifth, CDP-diacylglycerol--glycerol-3-phosphate 3-phosphatidyltransferase synthesizes phosphatidylglycerophosphate (PGP). Sixth, phosphatidylglycerophosphatase and protein-tyrosine phosphatase dephosphorylates PGP to form phosphatidylglycerol (PG). Last, cardiolipin synthase catalyzes the synthesis of cardiolipin by transferring a phosphatidyl group from a second CDP-diacylglycerol to PG. It requires a divalent metal cation cofactor.

Proteins
Glycerol-3-phosphate dehydrogenase [NAD(+)], cytoplasmic (Gpd1, P13707); Glycerol-3-phosphate dehydrogenase [NAD(+)], cytoplasmic (Gpd1, Q5DTS5); 1-Acyl-sn-glycerol-3-phosphate acyltransferase epsilon (Agpat5, Q9D1E8); 1-acyl-sn-glycerol-3-phosphate acyltransferase epsilon (Agpat5, Q8CGN6); Phosphatidate cytidylyltransferase 2 (Cds2, Q99L43); Phosphatidate cytidylyltransferase 2 (Cds2, Q6NSU1); CDP-diacylglycerol--glycerol-3-phosphate 3-phosphatidyltransferase, mitochondrial (Pgs1, Q8BHF7); CDP-diacylglycerol--glycerol-3-phosphate 3-phosphatidyltransferase, mitochondrial (Pgs1, Q8R4R7); Phosphatidylglycerophosphatase and protein-tyrosine phosphatase 1 (Ptpmt1, Q66GT5); Phosphatidylglycerophosphatase and protein-tyrosine phosphatase 1 (Ptpmt1, Q9D622); Glycerol-3-phosphate acyltransferase; Cardiolipin synthase

Genes in the diagram
Gpam, Crls1

Metabolites
Coenzyme A; Cytidine monophosphate; Cytidine triphosphate; Dihydroxyacetone phosphate; Glycerol 3-phosphate; Hydrogen Ion; NAD; NADH; PG(16:0/16:0); Phosphate; Pyrophosphate; Tridecanoyl-CoA; Undecanoyl-CoA; Water

Reactions among these elements
1. Dihydroxyacetone phosphate + NADH => Glycerol 3-phosphate + NAD; catalysed by Glycerol-3-phosphate dehydrogenase [NAD(+)], cytoplasmic (Gpd1)

References
PMID 3027100, PMID 3755721, PMID 3015943, PMID 1721057, PMID 16682971, PMID 16141072